One subsystem of Mergem of draft translated to metanetx (mergem v1.1.0) (natJimenez/eukaryo_methods), a genome-scale metabolic model of an organism or community that the file does not name: 9 reactions and 14 genes.
The model file names no subsystems; reactions are grouped by the subsystem or pathway that their identifiers have in BiGG, VMH, KEGG or MetaCyc, so a group may be only a fragment of its pathway.

1. α-N-acetylneuraminyl-(2→3)-β-D-galactosyl-(1→3)-N-acetyl-β-D-glucosamine α-(1,4) fucosyltransferase
   GDP-β-L-fucose + an N-acetyl-α-neuraminyl-(2→3)-β-D-galactosyl-(1→3)-N-acetyl-β-D-glucosaminyl-R -> a sialyl-Lewis a epitope + H+ + GDP  (cytosol)
   Genes: gp_EGW__ONE____ONE____SIX____TWO____ZERO______FOUR____SIX______ONE__ or gp_EGV__NINE____THREE____SEVEN____THREE____FOUR______FOUR____SIX______ONE__ or gp_EGV__NINE____THREE____SEVEN____THREE____THREE______FOUR____SIX______ONE__

2. N-acetyl-β-D-glucosaminide β-(1,3)-galactosyltransferase
   UDP-α-D-galactose + an N-acetyl-β-D-glucosaminyl-R -> a type 1 histo-blood group antigen precursor disaccharide + UDP + H+  (cytosol)
   Genes: gp_EGW__ONE____TWO____NINE____TWO____EIGHT______FOUR____SIX______ONE__ or gp_EGW__ONE____ONE____TWO____TWO____FIVE______FOUR____SIX______ONE__ or gp_EGW__ZERO____FOUR____TWO____EIGHT____ZERO______FOUR____SIX______ONE__ or gp_EGV__NINE____NINE____EIGHT____THREE____SIX______FOUR____SIX______ONE__ or gp_EGV__NINE____SEVEN____FOUR____SIX____EIGHT______FOUR____SIX______ONE__

3. type 1 precursor α-(1,4) fucosyltransferase
   GDP-β-L-fucose + a type 1 histo-blood group antigen precursor disaccharide -> a Lewis a epitope + GDP + H+  (cytosol)
   Genes: gp_EGW__ONE____ONE____SIX____TWO____ZERO______FOUR____SIX______ONE__ or gp_EGV__NINE____THREE____SEVEN____THREE____FOUR______FOUR____SIX______ONE__ or gp_EGV__NINE____THREE____SEVEN____THREE____THREE______FOUR____SIX______ONE__

4. alpha-(1,2)-fucosyltransferase
   GDP-β-L-fucose + a type 1 histo-blood group antigen precursor disaccharide -> an H type 1 histo-blood group antigen + GDP + H+  (cytosol)
   Genes: gp_EGW__ZERO____THREE____NINE____SIX____NINE______FOUR____SIX______ONE__

5. type 1 H-antigen N-acetyl-α-D-galactosaminyltransferase
   an H type 1 histo-blood group antigen + UDP-N-acetyl-α-D-galactosamine -> UDP + an A type 1 histo-blood group antigen + H+  (cytosol)
   Genes: gp_EGW__ONE____THREE____SEVEN____ZERO____TWO______FOUR____SIX______ONE__ or gp_EGV__NINE____NINE____SIX____NINE____NINE______FOUR____SIX______ONE__ or gp_EGW__ONE____FOUR____TWO____TWO____NINE______FOUR____SIX______ONE__ or gp_EGW__ZERO____SIX____NINE____ZERO____THREE______FOUR____SIX______ONE__ or gp_EGW__ZERO____SEVEN____TWO____THREE____ZERO______FOUR____SIX______ONE__

6. A type 1 antigen 4-L-fucosyltransferase
   GDP-β-L-fucose + an A type 1 histo-blood group antigen -> an N-acetyl-α-D-galactosaminyl-(1,4)[α-L-fucosyl-(1,2)]-β-D-galactosyl-(1,3)-[α-L-fucosyl-(1,4)]-N-acetyl-β-D-glucosamine-(1→protein] + GDP + H+  (cytosol)
   Genes: gp_EGW__ONE____ONE____SIX____TWO____ZERO______FOUR____SIX______ONE__ or gp_EGV__NINE____THREE____SEVEN____THREE____FOUR______FOUR____SIX______ONE__ or gp_EGV__NINE____THREE____SEVEN____THREE____THREE______FOUR____SIX______ONE__

7. type 1 H-antigen N-acetyl-α-D-galactosaminyltransferase
   UDP-α-D-galactose + an H type 1 histo-blood group antigen -> a B type 1 histo-blood group antigen + UDP + H+  (cytosol)
   Genes: gp_EGW__ONE____THREE____SEVEN____ZERO____TWO______FOUR____SIX______ONE__ or gp_EGV__NINE____NINE____SIX____NINE____NINE______FOUR____SIX______ONE__ or gp_EGW__ONE____FOUR____TWO____TWO____NINE______FOUR____SIX______ONE__ or gp_EGW__ZERO____SIX____NINE____ZERO____THREE______FOUR____SIX______ONE__ or gp_EGW__ZERO____SEVEN____TWO____THREE____ZERO______FOUR____SIX______ONE__

8. 3-galactosyl-N-acetylglucosaminide 4-alpha-L-fucosyltransferase
   GDP-β-L-fucose + a B type 1 histo-blood group antigen -> a B (Lewis b) histo-blood group epitope + GDP + H+  (cytosol)
   Genes: gp_EGW__ONE____ONE____SIX____TWO____ZERO______FOUR____SIX______ONE__ or gp_EGV__NINE____THREE____SEVEN____THREE____FOUR______FOUR____SIX______ONE__ or gp_EGV__NINE____THREE____SEVEN____THREE____THREE______FOUR____SIX______ONE__

9. H type 1 antigen 4-L-fucosyltransferase
   GDP-β-L-fucose + an H type 1 histo-blood group antigen -> a Lewis b epitope + GDP + H+  (cytosol)
   Genes: gp_EGW__ONE____ONE____SIX____TWO____ZERO______FOUR____SIX______ONE__ or gp_EGV__NINE____THREE____SEVEN____THREE____FOUR______FOUR____SIX______ONE__ or gp_EGV__NINE____THREE____SEVEN____THREE____THREE______FOUR____SIX______ONE__

Genes: gp_EGW__ONE____ONE____SIX____TWO____ZERO______FOUR____SIX______ONE__, gp_EGV__NINE____THREE____SEVEN____THREE____FOUR______FOUR____SIX______ONE__, gp_EGV__NINE____THREE____SEVEN____THREE____THREE______FOUR____SIX______ONE__, gp_EGW__ZERO____THREE____NINE____SIX____NINE______FOUR____SIX______ONE__, gp_EGW__ONE____THREE____SEVEN____ZERO____TWO______FOUR____SIX______ONE__, gp_EGV__NINE____NINE____SIX____NINE____NINE______FOUR____SIX______ONE__, gp_EGW__ONE____FOUR____TWO____TWO____NINE______FOUR____SIX______ONE__, gp_EGW__ZERO____SIX____NINE____ZERO____THREE______FOUR____SIX______ONE__, gp_EGW__ZERO____SEVEN____TWO____THREE____ZERO______FOUR____SIX______ONE__, gp_EGW__ONE____TWO____NINE____TWO____EIGHT______FOUR____SIX______ONE__, gp_EGW__ONE____ONE____TWO____TWO____FIVE______FOUR____SIX______ONE__, gp_EGW__ZERO____FOUR____TWO____EIGHT____ZERO______FOUR____SIX______ONE__, gp_EGV__NINE____NINE____EIGHT____THREE____SIX______FOUR____SIX______ONE__, gp_EGV__NINE____SEVEN____FOUR____SIX____EIGHT______FOUR____SIX______ONE__

Subsystem: ABH and Lewis epitopes biosynthesis from type 1 precursor disaccharide